Path2Models BMID000000142834: Citrate cycle (TCA cycle)
Organism: Sulfolobus solfataricus (strain 98/2)
25 reactions and 35 genes.
The model assigns no subsystems; reactions are grouped by the KEGG pathway of their KEGG reaction, so a group may be only a fragment of its pathway. Arrows are two-way because the pipeline did not curate directions.

1. oxalosuccinate carboxy-lyase (2-oxoglutarate-forming) (MNXR5404_i), EC 1.1.1.41, 1.1.1.42, 4.1.1.-
   H(+) + oxalatosuccinate(3-) <-> CO(2) + 2-oxoglutarate  (intracellular)
   Genes: Ssol_0001

2. 2-oxoglutarate:ferredoxin oxidoreductase (decarboxylating) (MNXR3972_i), EC 1.2.7.3
   2 H(+) + CO(2) + 2 reduced ferredoxin + succinyl-CoA(5-) <-> CoA + 2 oxidized ferredoxin + 2-oxoglutarate  (intracellular)
   Genes: Ssol_0633 or Ssol_0634 or Ssol_0370 or Ssol_2095 or Ssol_2362 or Ssol_2394

3. Isocitrate:NAD+ oxidoreductase (decarboxylating) (MNXR31728_i), EC 1.1.1.286, 1.1.1.41
   NAD(+) + isocitrate(3-) <-> NADH(2-) + CO(2) + 2-oxoglutarate  (intracellular)
   Genes: Ssol_0001

4. R00621 (MNXR59171_i), EC 1.2.4.2
   2 H(+) + 2-oxoglutarate + Thiamine diphosphate <-> CO(2) + 3-Carboxy-1-hydroxypropyl-ThPP  (intracellular)
   Genes: Ssol_0370 or Ssol_0633 or Ssol_0634 or Ssol_2095 or Ssol_2362 or Ssol_2394

5. R03316 (MNXR59473_i), EC 1.2.4.2
   [Dihydrolipoyllysine-residue succinyltransferase] S-succinyldihydrolipoyllysine + Thiamine diphosphate <-> 3-Carboxy-1-hydroxypropyl-ThPP + Enzyme N6-(lipoyl)lysine  (intracellular)
   Genes: Ssol_0370 or Ssol_0633 or Ssol_0634 or Ssol_2095 or Ssol_2362 or Ssol_2394

6. R03270 (MNXR59470_i), EC 1.2.4.1
   H(+) + [Dihydrolipoyllysine-residue acetyltransferase] S-acetyldihydrolipoyllysine + Thiamine diphosphate <-> 2-Hydroxyethyl-ThPP + Enzyme N6-(lipoyl)lysine  (intracellular)
   Genes: Ssol_2363 or Ssol_2364 or Ssol_0370 or Ssol_2095 or Ssol_2362 or Ssol_2366 or Ssol_2394 or Ssol_0568 or Ssol_0569 or Ssol_0570 or Ssol_0571 or Ssol_2170 or Ssol_2171 or Ssol_2172 or Ssol_2173 or Ssol_2857 or Ssol_2858 or Ssol_2859

7. pyruvate:thiamin diphosphate acetaldehydetransferase (decarboxylating) (MNXR59103_i), EC 1.2.4.1, 2.2.1.6, 4.1.1.1
   H(+) + H(+) + pyruvate + Thiamine diphosphate <-> CO(2) + 2-Hydroxyethyl-ThPP  (intracellular)
   Genes: Ssol_2363 or Ssol_2364 or Ssol_0947 or Ssol_1643 or Ssol_0370 or Ssol_2095 or Ssol_2362 or Ssol_2366 or Ssol_2394 or Ssol_0568 or Ssol_0569 or Ssol_0570 or Ssol_0571 or Ssol_2170 or Ssol_2171 or Ssol_2172 or Ssol_2173 or Ssol_2857 or Ssol_2858 or Ssol_2859

8. GTP:oxaloacetate carboxy-lyase (adding GTP;phosphoenolpyruvate-forming) (MNXR55831_i), EC 4.1.1.32
   H(+) + oxaloacetate + GTP <-> CO(2) + GDP(2-) + phosphoenolpyruvate  (intracellular)
   Genes: Ssol_0343 or Ssol_0074

9. ITP:oxaloacetate carboxy-lyase (adding ITP; phosphoenolpyruvate-forming) (MNXR57656_i), EC 4.1.1.32, 4.1.1.49
   H(+) + CO(2) + phosphoenolpyruvate + IDP <-> ITP(3-) + oxaloacetate  (intracellular)
   Genes: Ssol_0343 or Ssol_0074

10. Succinate:CoA ligase (IDP-forming) (MNXR59181_i), EC 6.2.1.4
   H(+) + phosphate + IDP + succinyl-CoA(5-) <-> CoA + succinate(2-) + ITP(3-)  (intracellular)
   Genes: Ssol_0293 or Ssol_0294

11. Succinate:CoA ligase (ADP-forming) (MNXR4958_i), EC 6.2.1.4, 6.2.1.5
   ADP + phosphate + succinyl-CoA(5-) <-> CoA + succinate(2-) + ATP  (intracellular)
   Genes: Ssol_0293 or Ssol_0294

12. Succinate:CoA ligase (GDP-forming) (MNXR55927_i), EC 6.2.1.4
   H(+) + CoA + succinate(2-) + GTP <-> GDP(2-) + phosphate + succinyl-CoA(5-)  (intracellular)
   Genes: Ssol_0293 or Ssol_0294

13. succinyl-CoA:enzyme N6-(dihydrolipoyl)lysine S-succinyltransferase (MNXR15076_i), EC 2.3.1.61
   dihydrolipoylprotein + succinyl-CoA(5-) <-> CoA + [Dihydrolipoyllysine-residue succinyltransferase] S-succinyldihydrolipoyllysine  (intracellular)
   Genes: Ssol_0370 or Ssol_0633 or Ssol_0634 or Ssol_2095 or Ssol_2362 or Ssol_2394

14. Succinate:ubiquinone oxidoreductase (MNXR35686_i), EC 1.3.5.1
   succinate(2-) + Ubiquinone <-> Ubiquinol + fumarate(2-)  (intracellular)
   Genes: Ssol_0170 or Ssol_0171 or Ssol_0172

15. (S)-malate hydro-lyase (fumarate-forming) (MNXR2338_i), EC 4.2.1.2
   H2O + fumarate(2-) <-> (S)-malate  (intracellular)
   Genes: Ssol_2053

16. (S)-malate:NAD+ oxidoreductase (MNXR3464_i), EC 1.1.1.299, 1.1.1.37, 1.1.1.38
   H(+) + NADH(2-) + oxaloacetate <-> NAD(+) + (S)-malate  (intracellular)
   Genes: Ssol_0394

17. enzyme N6-(dihydrolipoyl)lysine:NAD+ oxidoreductase (MNXR60456_i), EC 1.8.1.4
   H(+) + NADH(2-) + Enzyme N6-(lipoyl)lysine <-> dihydrolipoylprotein + NAD(+)  (intracellular)
   Genes: Ssol_0370 or Ssol_2095 or Ssol_2362 or Ssol_2394 or Ssol_0633 or Ssol_0634 or Ssol_2363 or Ssol_2364 or Ssol_2366 or Ssol_0568 or Ssol_0569 or Ssol_0570 or Ssol_0571 or Ssol_2170 or Ssol_2171 or Ssol_2172 or Ssol_2173 or Ssol_2857 or Ssol_2858 or Ssol_2859

18. acetyl-CoA:enzyme N6-(dihydrolipoyl)lysine S-acetyltransferase (MNXR15075_i), EC 2.3.1.12
   dihydrolipoylprotein + acetyl-CoA(4-) <-> CoA + [Dihydrolipoyllysine-residue acetyltransferase] S-acetyldihydrolipoyllysine  (intracellular)
   Genes: Ssol_2366 or Ssol_0370 or Ssol_2095 or Ssol_2362 or Ssol_2363 or Ssol_2364 or Ssol_2394 or Ssol_0568 or Ssol_0569 or Ssol_0570 or Ssol_0571 or Ssol_2170 or Ssol_2171 or Ssol_2172 or Ssol_2173 or Ssol_2857 or Ssol_2858 or Ssol_2859

19. acetyl-CoA:oxaloacetate C-acetyltransferase (thioester-hydrolysing) (MNXR1298_i), EC 2.3.3.1, 2.3.3.3, 4.1.3.7
   H2O + acetyl-CoA(4-) + oxaloacetate <-> H(+) + CoA + citrate  (intracellular)
   Genes: Ssol_0398 or Ssol_2212

20. citrate hydro-lyase (cis-aconitate-forming) (MNXR443_i), EC 4.2.1.3, 4.2.1.4
   H2O + cis-aconitate(3-) <-> citrate  (intracellular)
   Genes: Ssol_2068

21. acetyl-CoA:oxaloacetate C-acetyltransferase [(pro-S)-carboxymethyl-forming, ADP-phosphorylating] (MNXR389_i), EC 2.3.3.8, 4.1.3.6
   CoA + citrate + ATP <-> acetyl-CoA(4-) + oxaloacetate + ADP + phosphate  (intracellular)
   Genes: Ssol_0398 or Ssol_2212

22. pyruvate:ferredoxin 2-oxidoreductase (CoA-acetylating) (MNXR56605_i), EC 1.2.7.-, 1.2.7.1
   H(+) + CO(2) + reduced ferredoxin + acetyl-CoA(4-) <-> CoA + oxidized ferredoxin + pyruvate  (intracellular)
   Genes: Ssol_0568 or Ssol_0569 or Ssol_0570 or Ssol_0571 or Ssol_2170 or Ssol_2171 or Ssol_2172 or Ssol_2173 or Ssol_2857 or Ssol_2858 or Ssol_2859 or Ssol_0370 or Ssol_2095 or Ssol_2362 or Ssol_2363 or Ssol_2364 or Ssol_2366 or Ssol_2394

23. ATP:oxaloacetate carboxy-lyase (transphosphorylating;phosphoenolpyruvate-forming) (MNXR4383_i), EC 4.1.1.49
   CO(2) + ADP + phosphoenolpyruvate <-> ATP + oxaloacetate  (intracellular)
   Genes: Ssol_0074 or Ssol_0343

24. Isocitrate:NADP+ oxidoreductase (MNXR35657_i), EC 1.1.1.42
   H(+) + oxalatosuccinate(3-) + NADPH <-> NADP(+) + isocitrate(3-)  (intracellular)
   Genes: Ssol_0001

25. isocitrate hydro-lyase (cis-aconitate-forming) (MNXR30609_i), EC 4.2.1.3
   H2O + cis-aconitate(3-) <-> isocitrate(3-)  (intracellular)
   Genes: Ssol_2068